Vitamin B12 metabolism in Ruminococcus flavefaciens
Subsystem of Ruminococcus flavefaciens FD-1 (cgj-tang/MAMBO_MCMC_run), a genome-scale metabolic model of Ruminococcus flavefaciens. It holds 5 reactions and 6 genes.
The model file names no subsystems; reactions are grouped by the subsystem or pathway that their identifiers have in BiGG, VMH, KEGG or MetaCyc, so a group may be only a fragment of its pathway.

1. Adenosyl cobinamide kinase (GTP) (ADOCBIK2), EC 2.7.1.156
   Adenosyl cobinamide + GTP -> Adenosyl cobinamide phosphate + GDP + H+  (cytosol)
   Genes: g.2724.peg.1770

2. Precorrin-5 C1-methyltransferase, step 1 (CPC5MT1)
   cobalt-precorrin 5 + H2O -> acetaldehyde + Cobalt-precorrin-5b + H+  (cytosol)
   Genes: g.2724.peg.2738

3. Precorrin-5 C1-methyltransferase, step 2 (CPC5MT2)
   S-Adenosyl-L-methionine + Cobalt-precorrin-5b -> S-Adenosyl-L-homocysteine + cobalt-precorrin 6  (cytosol)
   Genes: g.2724.peg.2816 or g.2724.peg.2371

4. sirohydrochlorin cobaltochelatase, irreversible (SHCHCC2), EC 4.99.1.3
   Co2+ + sirohydrochlorin -> cobalt-precorrin 2 + H+  (cytosol)
   Genes: g.2724.peg.806

5. threonine-phosphate decarboxylase (THRPD), EC 4.1.1.81
   H+ + L-Threonine O-3-phosphate -> D-1-Aminopropan-2-ol O-phosphate + CO2  (cytosol)
   Genes: g.2724.peg.1379